Path2Models BMID000000142295: Pantothenate and CoA biosynthesis
Organism: Helicobacter cetorum (strain ATCC BAA-429 / MIT 00-7128)
16 reactions and 10 genes.
The model assigns no subsystems; reactions are grouped by the KEGG pathway of their KEGG reaction, so a group may be only a fragment of its pathway. Arrows are two-way because the pipeline did not curate directions.

1. L-Valine:2-oxoglutarate aminotransferase, EC 2.6.1.42, 2.6.1.6
   3-methyl-2-oxobutanoate + L-glutamate <=> L-valine zwitterion + 2-oxoglutarate  (intracellular)
   Genes: HCW_01275
   KEGG R01214

2. L-aspartate 1-carboxy-lyase (beta-alanine-forming), EC 4.1.1.11, 4.1.1.15
   H(+) + L-aspartate(1-) <=> CO(2) + beta-alanine zwitterion  (intracellular)
   Genes: HCW_00205
   KEGG R00489

3. (R)-Pantoate:beta-alanine ligase (AMP-forming), EC 6.3.2.1
   H(+) + diphosphate(3-) + AMP + (R)-pantothenate <=> beta-alanine zwitterion + ATP + (R)-pantoate  (intracellular)
   Genes: HCW_00030
   KEGG R02473

4. Pantothenate amidohydrolase, EC 3.5.1.22
   H2O + (R)-pantothenate <=> beta-alanine zwitterion + (R)-pantoate  (intracellular)
   Genes: HCW_00030
   KEGG R02474

5. N-[(R)-4'-Phosphopantothenoyl]-L-cysteine carboxy-lyase, EC 4.1.1.36
   H(+) + N-[(R)-4-phosphonatopantothenoyl]-L-cysteinate <=> CO(2) + D-pantetheine 4'-phosphate  (intracellular)
   Genes: HCW_07270
   KEGG R03269

6. ATP:pantothenate 4'-phosphotransferase, EC 2.7.1.33, 2.7.1.34
   H(+) + D-pantetheine 4'-phosphate + ADP <=> pantetheine + ATP  (intracellular)
   Genes: HCW_05075
   KEGG R02971

7. ATP:pantetheine-4'-phosphate adenylyltransferase, EC 2.7.7.3
   H(+) + ATP + D-pantetheine 4'-phosphate <=> diphosphate(3-) + 3'-dephospho-CoA(2-)  (intracellular)
   Genes: HCW_01580
   KEGG R03035

8. ATP:dephospho-CoA 3'-phosphotransferase, EC 2.7.1.24
   H(+) + CoA + ADP <=> ATP + 3'-dephospho-CoA(2-)  (intracellular)
   Genes: HCW_07225
   KEGG R00130

9. Dephospho-CoA nucleotidohydrolase, EC 3.6.1.9
   H2O + 3'-dephospho-CoA(2-) <=> 2 H(+) + AMP + D-pantetheine 4'-phosphate  (intracellular)
   Genes: HCW_01580
   KEGG R03036

10. (R)-4'-Phosphopantothenate:L-cysteine ligase, EC 6.3.2.5
   H(+) + diphosphate(3-) + AMP + N-[(R)-4-phosphonatopantothenoyl]-L-cysteinate <=> ATP + (R)-4'-phosphopantothenate + L-cysteine zwitterion  (intracellular)
   Genes: HCW_07270
   KEGG R04230

11. (R)-4'-Phosphopantothenate:L-cysteine ligase, EC 6.3.2.5
   (R)-4'-phosphopantothenate + L-cysteine zwitterion + CTP(3-) <=> H(+) + diphosphate(3-) + CMP + N-[(R)-4-phosphonatopantothenoyl]-L-cysteinate  (intracellular)
   Genes: HCW_07270
   KEGG R04231

12. ATP:pantothenate 4'-phosphotransferase, EC 2.7.1.33
   H(+) + N-[(R)-4-phosphonatopantothenoyl]-L-cysteinate + ADP <=> ATP + N-[(R)-pantothenoyl]-L-cysteinate  (intracellular)
   Genes: HCW_05075
   KEGG R04391

13. ATP:pantothenate 4'-phosphotransferase, EC 2.7.1.33
   H(+) + (R)-4'-phosphopantothenate + ADP <=> ATP + (R)-pantothenate  (intracellular)
   Genes: HCW_05075
   KEGG R03018

14. CoA:apo-[acyl-carrier-protein] pantetheinephosphotransferase, EC 2.7.8.-, 2.7.8.7
   CoA + apo-[acyl-carrier protein] <=> adenosine 3',5'-bisphosphate + holo-[acyl-carrier protein]  (intracellular)
   Genes: HCW_03950
   KEGG R01625

15. 5,10-Methylenetetrahydrofolate:3-methyl-2-oxobutanoate hydroxymethyltransferase, EC 2.1.2.11
   (6R)-5,10-methylenetetrahydrofolate + H2O + 3-methyl-2-oxobutanoate <=> (6S)-5,6,7,8-tetrahydrofolate + 2-dehydropantoate  (intracellular)
   Genes: HCW_03460
   KEGG R01226

16. 2,3-Dihydroxy-3-methylbutanoate:NADP+ oxidoreductase (isomerizing), EC 1.1.1.86
   H(+) + 2-acetyllactate + NADPH <=> NADP(+) + 2,3-dihydroxy-3-methylbutanoate  (intracellular)
   Genes: HCW_04535
   KEGG R03051, R04439

Genes: HCW_01275, HCW_00030, HCW_00205, HCW_07225, HCW_03950, HCW_05075, HCW_07270, HCW_03460, HCW_04535, HCW_01580